The Consensus Genome-Scale Metabolic Model of Yeast (hongzhonglu/digital_cell_course): Cysteine and methionine metabolism
Organism: Saccharomyces cerevisiae S288C
24 reactions and 26 genes.

- 5'-S-methyl-5'-thioadenosine + phosphate => adenine + S-methyl-5-thio-alpha-D-ribose 1-phosphate in the cytoplasm. 5'-methylthioadenosine phosphorylase (EC 2.4.2.28), encoded by MEU1 [YLR017W]. PMID 14506228.
- S-methyl-5-thio-alpha-D-ribose 1-phosphate <=> S-methyl-5-thio-D-ribulose 1-phosphate in the cytoplasm. 5-methylthioribose-1-phosphate isomerase, encoded by MRI1 [YPR118W]. PMID 14506228.
- S-methyl-5-thio-D-ribulose 1-phosphate => 5-(methylsulfanyl)-2,3-dioxopentyl phosphate + H2O in the cytoplasm. 5-methylthio-5-deoxy-D-ribulose 1-phosphate dehydratase, encoded by MDE1 [YJR024C]. PMID 14506228. MetaNetX ID curated (PR #220)
- 5-(methylsulfanyl)-2,3-dioxopentyl phosphate + 3 H2O => 4-methylthio-2-oxobutanoate + formate + 6 H+ + phosphate in the cytoplasm. 2,3-diketo-5-methylthio-1-phosphopentane degradation reaction (EC 1.13.11.54, 3.1.3.77), encoded by UTR4 [YEL038W] and ADI1 [YMR009W]. PMID 14506228.
- 4-methylthio-2-oxobutanoate + L-glutamate => 2-oxoglutarate + L-methionine in the cytoplasm. 2-keto-4-methylthiobutyrate transamination, encoded by BAT1 [YHR208W] or BAT2 [YJR148W] or ARO8 [YGL202W] or ARO9 [YHR137W]. PMID 14506228.
- 2-oxobutanoate + L-glutamate <=> 2-oxoglutarate + 2-aminobutanoate in the cytoplasm. 2-aminobutanoate:2-oxoglutarate aminotransferase (EC 2.6.1.42), no gene assigned. added after the Biolog update (PR #149); 2-aminobutanoate_N Source
- ATP + H2O + L-methionine => diphosphate + phosphate + S-adenosyl-L-methionine in the cytoplasm. methionine adenosyltransferase (EC 2.5.1.6), encoded by SAM2 [YDR502C] or SAM1 [YLR180W]. PMID 194884.
- 2-(3-amino-3-carboxypropyl)-L-histidine + S-adenosyl-L-methionine => 2-[3-carboxy-3-(methylammonio)propyl]-L-histidine + H+ + S-adenosyl-L-homocysteine in the cytoplasm. diphthine synthase (EC 2.1.1.314), encoded by DPH5 [YLR172C]. PMID 1508200.
- H2O + S-adenosyl-L-homocysteine => adenosine + L-homocysteine in the cytoplasm. adenosylhomocysteinase (EC 3.3.1.1), encoded by SAH1 [YER043C]. PMID 15556636.
- 5-methyltetrahydropteroyltri-L-glutamic acid + L-homocysteine => L-methionine + tetrahydropteroyltri-L-glutamic acid in the cytoplasm. 5-methyltetrahydropteroyltriglutamate-homocysteine S-methyltransferase (EC 2.1.1.14), encoded by MET6 [YER091C]. PMID 3542720.
- H2O + L-methionine + TRX1 disulphide <=> H+ + TRX1 + L-methionine (S)-S-oxide in the cytoplasm. L-methionine:thioredoxin-disulfide S-oxidoreductase (EC 1.8.4.11), encoded by MXR1 [YER042W]. added after new annotation (PR #142) | alternative MetaNetX ID MNXR139547 (PR #220) | model.S(601,3553) curated (PR #222)
- H2O + N(alpha)-acetyl-L-methionine <=> acetate + L-methionine in the cytoplasm. N-Acyl-Aliphatic-L-Amino Acid Amidohydrolase (EC 3.5.1.14), no gene assigned. added after the Biolog update (PR #149); N(alpha)-acetyl-L-methionine_S Source
- L-homocysteine + S-adenosyl-L-methionine => H+ + L-methionine + S-adenosyl-L-homocysteine in the cytoplasm. homocysteine S-methyltransferase (EC 2.1.1.10), encoded by MHT1 [YLL062C] or SAM4 [YPL273W]. PMID 11013242.
- 5-methyltetrahydrofolate + L-homocysteine => L-methionine + THF in the cytoplasm. methionine synthase (EC 2.1.1.14), encoded by MET6 [YER091C]. PMID 16083849. model.S(601,584) curated (PR #222)
- hydrogen sulfide + O-succinyl-L-homoserine <=> L-homocysteine + succinate in the cytoplasm. O4-succinyl-L-homoserine:hydrogen sulfide S-(3-amino-3-carboxypropyl)transferase; O-succinyl-L-homoserine succinate-lyase (adding hydrogen sulfide) (EC 2.5.1.-, 2.5.1.48), encoded by STR2 [YJR130C] or HSU1 [YLL058W] or YML082W. added after the Biolog update (PR #149); rhea:27826;L-methionine_N Source
- L-cysteine + O-succinyl-L-homoserine <=> H+ + L-cystathionine + succinate in the cytoplasm. O-succinylhomoserine lyase (L-cysteine) (EC 4.4.1.1), encoded by HSU1 [YLL058W] or YML082W or CYS3 [YAL012W]. PMID 8511969.
- H2O + L-cystathionine => ammonium + L-homocysteine + pyruvate in the cytoplasm. cystathionine b-lyase (EC 4.4.1.8), encoded by IRC7 [YFR055W] or STR3 [YGL184C]. PMID 10922376.
- H2O + L-cystathionine => 2-oxobutanoate + ammonium + L-cysteine in the cytoplasm. cystathionine g-lyase (EC 4.4.1.1), encoded by CYS3 [YAL012W]. PMID 1577698.
- L-cysteine + O-acetyl-L-homoserine => acetate + H+ + L-cystathionine in the cytoplasm. cystathionine gamma-synthase (EC 2.5.1.48), encoded by STR2 [YJR130C]. PMID 10821189.
- CoA + H+ + N-acetyl-L-cysteine <=> acetyl-CoA + L-cysteine in the cytoplasm. Amino-Acid N-Acetyltransferase, no gene assigned. added after the Biolog update (PR #149); bigg:RE2223M;N-acetyl-L-cysteine_S Source
- acetyl-CoA + L-homoserine => CoA + O-acetyl-L-homoserine in the cytoplasm. homoserine O-trans-acetylase (EC 2.3.1.31), encoded by MET2 [YNL277W]. PMID 16232856.
- S-sulfanyl-[L-cysteine desulfurase] + [disordered-form [Fe-S] cluster scaffold protein] => S-sulfanyl-[cysteine desulfurase]-[disordered-form scaffold protein] complex in the mitochondrion. Iron sulfur cluster assembly protein 2, mitochondrial (Iron sulfur cluster scaffold protein 2), encoded by ISU2 [YOR226C] or ISU1 [YPL135W]. added after new annotation (PR #142)
- H2O + 3-sulfino-L-alanine => H+ + L-alanine + sulphite in the cytoplasm. 3-Sulfino-L-alanine 4-carboxy-lyase (EC 3.13.1.-), no gene assigned. added after the Biolog update (PR #149); rhea:28278;3-sulfino-L-alanine_S Source | model.S(601,3735) curated (PR #222)
- H2O + L-cysteate => ammonium + H+ + pyruvate + sulphite in the cytoplasm. L-cysteate bisulfite-lyase (deaminating) (EC 4.4.1.25), no gene assigned. added after the Biolog update (PR #149); rhea:13441;L-cysteate_S Source | model.S(601,3772) curated (PR #222)